# Metabolic pathways - Scheffersomyces stipitis (part 5 of 8)
KEGG pathway pic01100
Organism: Scheffersomyces stipitis (Eukaryotes > Fungi > Ascomycetes > Pichiomycetes)
Projected from a reference pathway through KEGG orthologs, so not all of it need apply to this organism.

## Further reactions
* 3-Oxopropanoate <=> 3-Hydroxypropanoate. 3-Hydroxypropanoate + NADP+ <=> 3-Oxopropanoate + NADPH + H+ (R09289, EC 1.1.1.-). Catalysed by 3-hydroxy acid dehydrogenase / malonic semialdehyde reductase: YDF1 (PICST_52102), YIM4 (PICST_80053).
* Lathosterol <=> 7-Dehydrocholesterol. Lathosterol + 2 Ferrocytochrome b5 + Oxygen + 2 H+ <=> 7-Dehydrocholesterol + 2 Ferricytochrome b5 + 2 H2O (R07215, EC 1.14.19.20). Catalysed by Delta7-sterol 5-desaturase: ERG3.
* OPC8-CoA <=> trans-2-Enoyl-OPC8-CoA. OPC8-CoA + FAD <=> trans-2-Enoyl-OPC8-CoA + FADH2 (R07888, EC 1.3.3.6). Catalysed by acyl-CoA oxidase: ACOX2, POX1.
* 3-Oxo-OPC8-CoA <=> OPC6-CoA. OPC6-CoA + Acetyl-CoA <=> CoA + 3-Oxo-OPC8-CoA (R07891, EC 2.3.1.16). Catalysed by acetyl-CoA acyltransferase 1: POT13, POT11.
* OPC6-CoA <=> trans-2-Enoyl-OPC6-CoA. OPC6-CoA + FAD <=> trans-2-Enoyl-OPC6-CoA + FADH2 (R07892, EC 1.3.3.6). Catalysed by acyl-CoA oxidase: ACOX2, POX1.
* 3-Oxo-OPC6-CoA <=> OPC4-CoA. OPC4-CoA + Acetyl-CoA <=> CoA + 3-Oxo-OPC6-CoA (R07895, EC 2.3.1.16). Catalysed by acetyl-CoA acyltransferase 1: POT13, POT11.
* OPC4-CoA <=> trans-2-Enoyl-OPC4-CoA. OPC4-CoA + FAD <=> trans-2-Enoyl-OPC4-CoA + FADH2 (R07896, EC 1.3.3.6). Catalysed by acyl-CoA oxidase: ACOX2, POX1.
* 3-Oxo-OPC4-CoA <=> (+)-7-Isojasmonic acid CoA. (+)-7-Isojasmonic acid CoA + Acetyl-CoA <=> CoA + 3-Oxo-OPC4-CoA (R07899, EC 2.3.1.16). Catalysed by acetyl-CoA acyltransferase 1: POT13, POT11.
* Pyruvate <=> Oxaloacetate. ATP + Pyruvate + HCO3- <=> ADP + Orthophosphate + Oxaloacetate (R00344, EC 6.4.1.1). Catalysed by pyruvate carboxylase: PYC1 (PICST_90975).
* 2-Oxoglutarate <=> L-Glutamate. L-Glutamate + NADP+ + H2O <=> 2-Oxoglutarate + Ammonia + NADPH + H+ (R00248, EC 1.4.1.4). Catalysed by glutamate dehydrogenase (NADP+): GDH3 (PICST_82969).
* D-Erythrose 4-phosphate + Glycerone phosphate <=> Sedoheptulose 1,7-bisphosphate. Sedoheptulose 1,7-bisphosphate <=> Glycerone phosphate + D-Erythrose 4-phosphate (R01829, EC 4.1.2.13). Catalysed by fructose-bisphosphate aldolase, class II: FBA1.
* Dolichyl phosphate D-mannose + [Protein]-L-serine <=> (Man)1 (Ser/Thr)1. Dolichyl phosphate D-mannose + [Protein]-L-serine <=> Dolichyl phosphate + G13027 (R07620, EC 2.4.1.109). Catalysed by dolichyl-phosphate-mannose-protein mannosyltransferase: PTM6 (PICST_53466), PICST_57202, PMT2 (PICST_70572), PICST_72313, PICST_90238.
* 5-Oxopentanoate <=> Glutarate. 5-Oxopentanoate + NAD+ + H2O <=> Glutarate + NADH + H+ (R02401, EC 1.2.1.20). Catalysed by succinate-semialdehyde dehydrogenase / glutarate-semialdehyde dehydrogenase: UGA2.
* L-Glutamate <=> L-Glutamyl-tRNA(Glu). tRNA(Glu) + L-Glutamate + ATP <=> L-Glutamyl-tRNA(Glu) + Diphosphate + AMP (R05578, EC 6.1.1.17). Catalysed by glutamyl-tRNA synthetase: MSE1 (PICST_57984), SYE1 (PICST_89978).
* Malonyl-[acp] methyl ester <=> 3-Ketoglutaryl-[acp] methyl ester. Malonyl-[acp] methyl ester + Malonyl-[acyl-carrier protein] <=> 3-Ketoglutaryl-[acp] methyl ester + CO2 + Acyl-carrier protein (R10115, EC 2.3.1.179). Catalysed by 3-oxoacyl-[acyl-carrier-protein] synthase II: CEM1.
* 3-Ketoglutaryl-[acp] methyl ester <=> 3-Hydroxyglutaryl-[acp] methyl ester. 3-Ketoglutaryl-[acp] methyl ester + NADPH + H+ <=> 3-Hydroxyglutaryl-[acp] methyl ester + NADP+ (R10116, EC 1.1.1.100). Catalysed by 3-oxoacyl-[acyl-carrier protein] reductase: OAR1.
* Glutaryl-[acp] methyl ester <=> 3-Ketopimeloyl-[acp] methyl ester. Glutaryl-[acp] methyl ester + Malonyl-[acyl-carrier protein] <=> 3-Ketopimeloyl-[acp] methyl ester + CO2 + Acyl-carrier protein (R10119, EC 2.3.1.179). Catalysed by 3-oxoacyl-[acyl-carrier-protein] synthase II: CEM1.
* 3-Ketopimeloyl-[acp] methyl ester <=> 3-Hydroxypimeloyl-[acp] methyl ester. 3-Ketopimeloyl-[acp] methyl ester + NADPH + H+ <=> 3-Hydroxypimeloyl-[acp] methyl ester + NADP+ (R10120, EC 1.1.1.100). Catalysed by 3-oxoacyl-[acyl-carrier protein] reductase: OAR1.
* 5-Methoxy-2-methyl-3-(all-trans-polyprenyl)benzene-1,4-diol <=> 3-Demethylubiquinol. 5-Methoxy-2-methyl-3-(all-trans-polyprenyl)benzene-1,4-diol + Reduced acceptor + Oxygen <=> 3-Demethylubiquinol + Acceptor + H2O (R12067, EC 1.14.99.60). Catalysed by 3-demethoxyubiquinol 3-hydroxylase: CAT5.
* D-Glucuronate <=> L-Gulonate. L-Gulonate + NADP+ <=> D-Glucuronate + NADPH + H+ (R01481, EC 1.1.1.2). Catalysed by alcohol dehydrogenase (NADP+): ADH4 (PICST_29079), ADH5 (PICST_31312), ADH6 (PICST_34588), ADH7 (PICST_45137), ADH3 (PICST_88760).
* Xylitol <=> D-Xylulose. Xylitol + NAD+ <=> D-Xylulose + NADH + H+ (R01896, EC 1.1.1.9). Catalysed by D-xylulose reductase: XYL2 (PICST_86924).
* D-Xylulose <=> D-Xylulose 5-phosphate. ATP + D-Xylulose <=> ADP + D-Xylulose 5-phosphate (R01639, EC 2.7.1.17). Catalysed by xylulokinase: XKS1 (PICST_68734).
* (2S,3R)-3-Hydroxybutane-1,2,3-tricarboxylate <=> Succinate. (2S,3R)-3-Hydroxybutane-1,2,3-tricarboxylate <=> Pyruvate + Succinate (R00409, EC 4.1.3.30). Catalysed by isocitrate/methylisocitrate lyase: ICL1.
* L-Leucine <=> 4-Methyl-2-oxopentanoate. L-Leucine + 2-Oxoglutarate <=> 4-Methyl-2-oxopentanoate + L-Glutamate (R01090, EC 2.6.1.42). Catalysed by branched-chain amino acid aminotransferase: PICST_34985, BAT2.
* 3-Methylbutanoyl-CoA <=> 3-Methylcrotonyl-CoA. 3-Methylbutanoyl-CoA + FAD <=> 3-Methylcrotonyl-CoA + FADH2 (R04095, EC 1.3.8.7). Catalysed by acyl-CoA dehydrogenase: ACD99.
* D-Fructose 6-phosphate <=> D-Mannose 6-phosphate. D-Mannose 6-phosphate <=> D-Fructose 6-phosphate (R00772, EC 5.3.1.8). Catalysed by mannose-6-phosphate isomerase: PMI1 (PICST_72090).
* Oxaloacetate <=> L-Aspartate. L-Aspartate + 2-Oxoglutarate <=> Oxaloacetate + L-Glutamate (R00355, EC 2.6.1.1). Catalysed by aspartate aminotransferase, cytoplasmic: AAT22, AAT2; aspartate aminotransferase, mitochondrial: AAT1.
* Pyruvate <=> L-Alanine. L-Alanine + 2-Oxoglutarate <=> Pyruvate + L-Glutamate (R00258, EC 2.6.1.2). Catalysed by alanine transaminase: ALA2 (PICST_70108).
* Acetate <=> Acetyl-CoA. ATP + Acetate + CoA <=> AMP + Diphosphate + Acetyl-CoA (R00235, EC 6.2.1.1). Catalysed by acetyl-CoA synthetase: ACS2 (PICST_79135), ACS1 (PICST_89873).
* 2-Oxo-3-hydroxy-4-phosphobutanoate <=> O-Phospho-4-hydroxy-L-threonine. O-Phospho-4-hydroxy-L-threonine + 2-Oxoglutarate <=> 2-Oxo-3-hydroxy-4-phosphobutanoate + L-Glutamate (R05085, EC 2.6.1.52). Catalysed by phosphoserine aminotransferase: SER1.
* Pyridoxine phosphate <=> Pyridoxal phosphate. Pyridoxine phosphate + Oxygen <=> Hydrogen peroxide + Pyridoxal phosphate (R00278, EC 1.4.3.5). Catalysed by pyridoxamine 5'-phosphate oxidase: PICST_43552, PDX3 (PICST_50793).
* AMP <=> IMP. AMP + H2O <=> IMP + Ammonia (R00181, EC 3.5.4.6). Catalysed by AMP deaminase: AMD1 (PICST_40926).
* IMP <=> Inosine. IMP + H2O <=> Inosine + Orthophosphate (R01126, EC 3.1.3.5, 3.1.3.99, 3.1.3.-). Catalysed by 5'/3'-nucleotidase: PHO3, PHO3.2; IMP and pyridine-specific 5'-nucleotidase: ISN1 (PICST_38342).
* AMP <=> Adenosine. AMP + H2O <=> Adenosine + Orthophosphate (R00183, EC 3.1.3.5). Catalysed by 5'/3'-nucleotidase: PHO3, PHO3.2.
* 2-trans,6-trans-Farnesal <=> Farnesoic acid. 2-trans,6-trans-Farnesal + NAD+ + H2O <=> Farnesoic acid + NADH + H+ (R08146, EC 1.2.1.3). Catalysed by aldehyde dehydrogenase (NAD+): ALD7, ALD5, ALD2.
* Dethiobiotin <=> Biotin. Dethiobiotin + Sulfur donor + 2 S-Adenosyl-L-methionine + 2 e- + 2 H+ <=> Biotin + 2 L-Methionine + 2 5'-Deoxyadenosine (R01078, EC 2.8.1.6). Catalysed by biotin synthase: BIO2 (PICST_30955).
* L-Threonine <=> 2-Oxobutanoate. L-Threonine <=> 2-Oxobutanoate + Ammonia (R00996, EC 4.3.1.19). Catalysed by threonine dehydratase: ILV1; L-serine/L-threonine ammonia-lyase: PICST_30154, PICST_54974.
* (Gal)1 (GlcNAc)2 (S)1 <=> (Gal)1 (GlcNAc)1 (S)1. G13074 + H2O <=> G01391 + N-Acetyl-D-glucosamine (R07809, EC 3.2.1.52). Catalysed by hexosaminidase: HEX1 (PICST_32069).
* (Gal)1 (GlcNAc)2 (S)2 <=> (Gal)1 (GlcNAc)1 (S)1. G13073 + H2O <=> G01391 + N-Acetyl-D-glucosamine 6-sulfate (R07810, EC 3.2.1.52). Catalysed by hexosaminidase: HEX1.
* Ammonia <=> L-Glutamine. ATP + L-Glutamate + Ammonia <=> ADP + Orthophosphate + L-Glutamine (R00253, EC 6.3.1.2). Catalysed by glutamine synthetase: GLN1 (PICST_68474).
* (2R)-3-Sulfolactate <=> 3-Sulfopyruvate. (2R)-3-Sulfolactate + NAD+ <=> 3-Sulfopyruvate + NADH + H+ (R07136, EC 1.1.1.37). Catalysed by malate dehydrogenase: MDHM, MDH1, MDH2.
* 3-(4-Hydroxyphenyl)pyruvate <=> Homogentisate. 3-(4-Hydroxyphenyl)pyruvate + Oxygen <=> Homogentisate + CO2 (R02521, EC 1.13.11.27). Catalysed by 4-hydroxyphenylpyruvate dioxygenase: HPD1 (PICST_46345).
* L-Aspartate <=> beta-Alanine. L-Aspartate <=> beta-Alanine + CO2 (R00489, EC 4.1.1.15). Catalysed by glutamate decarboxylase: DCE1, GAD2.
* O-Phospho-L-homoserine <=> L-Threonine. O-Phospho-L-homoserine + H2O <=> L-Threonine + Orthophosphate (R01466, EC 4.2.3.1). Catalysed by threonine synthase: THR4 (PICST_65754).
* (GlcNAc)2 (Man)5 (Asn)1 => (GlcNAc)2 (Man)9 (Asn)1. GDP-D-mannose + G10694 <=> GDP + G01813 (R08599, EC 2.4.1.232). Catalysed by alpha 1,6-mannosyltransferase: OCH1 (PICST_76016).
* dTDP-glucose <=> dTDP-4-oxo-6-deoxy-D-glucose. dTDP-glucose <=> dTDP-4-oxo-6-deoxy-D-glucose + H2O (R06513, EC 4.2.1.46). Catalysed by dTDP-glucose 4,6-dehydratase: GAL102 (PICST_43810).
* S-(Hercyn-2-yl)-L-cysteine S-oxide <=> Ergothioneine. S-(Hercyn-2-yl)-L-cysteine S-oxide + Reduced acceptor <=> Ergothioneine + Pyruvate + Ammonia + Acceptor (R11023, EC 4.4.1.36). Catalysed by hercynylcysteine S-oxide lyase: CSD1 (PICST_61494), CSD2 (PICST_64026).
* N-Acetyl-alpha-D-galactosamine 1-phosphate <=> UDP-N-acetyl-D-galactosamine. UTP + N-Acetyl-alpha-D-galactosamine 1-phosphate <=> Diphosphate + UDP-N-acetyl-D-galactosamine (R10183, EC 2.7.7.83). Catalysed by UDP-N-acetylglucosamine/UDP-N-acetylgalactosamine diphosphorylase: UAP1.
* Testosterone <=> Dihydrotestosterone. Dihydrotestosterone + NADP+ <=> Testosterone + NADPH + H+ (R02497, EC 1.3.1.22). Catalysed by 3-oxo-5-alpha-steroid 4-dehydrogenase 3 / polyprenol reductase: DFG10 (PICST_31592).
* S-Adenosyl-L-homocysteine <=> L-Homocysteine. S-Adenosyl-L-homocysteine + H2O <=> Adenosine + L-Homocysteine (R00192, EC 3.13.2.1). Catalysed by adenosylhomocysteinase: SAH1 (PICST_76463).
* N4-Acetylaminobutanal <=> 4-Acetamidobutanoate. N4-Acetylaminobutanal + NAD+ + H2O <=> 4-Acetamidobutanoate + NADH + H+ (R05050, EC 1.2.1.3). Catalysed by aldehyde dehydrogenase (NAD+): ALD7, ALD5, ALD2.
* D-erythro-3-Methylmalate <=> 2-Oxobutanoate. 2-Oxobutanoate + CO2 + NADH + H+ <=> D-erythro-3-Methylmalate + NAD+ (R00994, EC 1.1.1.85). Catalysed by 3-isopropylmalate dehydrogenase: LEU2.
* Catechol <=> cis,cis-Muconate. Catechol + Oxygen <=> cis,cis-Muconate (R00817, EC 1.13.11.1). Catalysed by catechol 1,2-dioxygenase: HDQ2 (PICST_52208).
* 2,5-Dioxopentanoate <=> 2-Oxoglutarate. 2,5-Dioxopentanoate + NADP+ + H2O <=> 2-Oxoglutarate + NADPH + H+ (R00264, EC 1.2.1.3). Catalysed by aldehyde dehydrogenase (NAD+): ALD7, ALD5, ALD2.
* 5-(2-Hydroxyethyl)-4-methylthiazole <=> 4-Methyl-5-(2-phosphooxyethyl)thiazole. ATP + 5-(2-Hydroxyethyl)-4-methylthiazole <=> ADP + 4-Methyl-5-(2-phosphooxyethyl)thiazole (R04448, EC 2.7.1.50). Catalysed by thiamine-phosphate diphosphorylase / hydroxyethylthiazole kinase: PICST_77822.
* 4-Amino-5-hydroxymethyl-2-methylpyrimidine <=> 4-Amino-2-methyl-5-(phosphooxymethyl)pyrimidine. ATP + 4-Amino-5-hydroxymethyl-2-methylpyrimidine <=> ADP + 4-Amino-2-methyl-5-(phosphooxymethyl)pyrimidine (R03471, EC 2.7.1.49). Catalysed by hydroxymethylpyrimidine/phosphomethylpyrimidine kinase / thiaminase: THI20.
* 4-Amino-5-hydroxymethyl-2-methylpyrimidine diphosphate + 4-Methyl-5-(2-phosphooxyethyl)thiazole <=> Thiamin monophosphate. 4-Amino-5-hydroxymethyl-2-methylpyrimidine diphosphate + 4-Methyl-5-(2-phosphooxyethyl)thiazole <=> Diphosphate + Thiamin monophosphate (R03223, EC 2.5.1.3). Catalysed by thiamine-phosphate diphosphorylase / hydroxyethylthiazole kinase: PICST_77822.
* 1D-myo-Inositol 1,3,4,5,6-pentakisphosphate <=> Phytic acid. Phytic acid + ADP <=> 1D-myo-Inositol 1,3,4,5,6-pentakisphosphate + ATP (R05202, EC 2.7.1.158). Catalysed by inositol-pentakisphosphate 2-kinase: PICST_31436.
* L-Arogenate <=> L-Phenylalanine. L-Arogenate <=> L-Phenylalanine + H2O + CO2 (R00691, EC 4.2.1.51). Catalysed by prephenate dehydratase: PHA2.
* L-Glutamate 5-semialdehyde <=> L-Glutamate. L-Glutamate 5-semialdehyde + NADP+ + H2O <=> L-Glutamate + NADPH + H+ (R13148, EC 1.2.1.88). Catalysed by 1-pyrroline-5-carboxylate dehydrogenase: PUT2 (PICST_55391).
* myo-Inositol <=> D-Glucuronate. myo-Inositol + Oxygen <=> D-Glucuronate + H2O (R01184, EC 1.13.99.1). Catalysed by inositol oxygenase: PICST_60142.
* O-Acetyl-L-serine + Hydrogen sulfide <=> L-Cysteine. O-Acetyl-L-serine + Hydrogen sulfide <=> L-Cysteine + Acetate (R00897, EC 2.5.1.47). Catalysed by cysteine synthase: CYK2 (PICST_30734), CYK1 (PICST_59891); O-acetylhomoserine/O-acetylserine sulfhydrylase: PICST_31162.
* N-Acylsphingosine <=> Glucosylceramide. UDP-glucose + N-Acylsphingosine <=> UDP + Glucosylceramide (R01497, EC 2.4.1.80). Catalysed by ceramide glucosyltransferase: CGT1 (PICST_34303).
* Hexadecanoic acid <=> Palmitoyl-CoA. ATP + Hexadecanoic acid + CoA <=> AMP + Palmitoyl-CoA + Diphosphate (R01280, EC 6.2.1.3). Catalysed by long-chain-fatty-acid---CoA ligase: FAA23 (PICST_35069), LACS1 (PICST_49655), FAA24 (PICST_55002), FAA25 (PICST_58181), FAA4 (PICST_65071), FAA22 (PICST_89450).
* Ubiquinone + NADH + H+ => Ubiquinol + NAD+. Ubiquinone + NADH + H+ + 4 H+ <=> Ubiquinol + NAD+ + 4 H+ (R11945, EC 7.1.1.2). Catalysed by NADH dehydrogenase (ubiquinone) Fe-S protein 1: NUO78 (PICST_85822); NADH dehydrogenase (ubiquinone) Fe-S protein 2: NUC1 (PICST_68160); NADH dehydrogenase (ubiquinone) Fe-S protein 3: NUO30 (PICST_74163); NADH dehydrogenase (ubiquinone) Fe-S protein 7: NUO20 (PICST_75518); NADH dehydrogenase (ubiquinone) Fe-S protein 8: NUO1 (PICST_88630); NADH dehydrogenase (ubiquinone) flavoprotein 1: NUO51 (PICST_31688); NADH dehydrogenase (ubiquinone) flavoprotein 2: NUO24 (PICST_76559).
* Ubiquinone + Succinate <=> Ubiquinol + Fumarate (R13223, EC 1.3.5.1). Catalysed by succinate dehydrogenase (ubiquinone) flavoprotein subunit: SDH1; succinate dehydrogenase (ubiquinone) iron-sulfur subunit: SDH2.
* D-Ribose 5-phosphate <=> 5-Phospho-alpha-D-ribose 1-diphosphate. ATP + D-Ribose 5-phosphate <=> AMP + 5-Phospho-alpha-D-ribose 1-diphosphate (R01049, EC 2.7.6.1). Catalysed by ribose-phosphate pyrophosphokinase: KPR4 (PICST_34307), PRS1 (PICST_65580), PRS2 (PICST_66107), PRS5 (PICST_78248).
* (Glc)3 (GlcNAc)2 (Man)9 (PP-Dol)1 + Protein asparagine <=> Dolichyl diphosphate + (Glc)3 (GlcNAc)2 (Man)9 (Asn)1. Protein asparagine + G00008 <=> Dolichyl diphosphate + G00009 (R05976, EC 2.4.99.18). Catalysed by dolichyl-diphosphooligosaccharide---protein glycosyltransferase: STT3 (PICST_82607); dolichyl-diphosphooligosaccharide---protein glycosyltransferase subunit 1 (ribophorin I): OST1 (PICST_42114); dolichyl-diphosphooligosaccharide---protein glycosyltransferase subunit 2 (ribophorin II): PICST_67274; dolichyl-diphosphooligosaccharide---protein glycosyltransferase subunit DAD1/OST2: OST2 (PICST_58859); dolichyl-diphosphooligosaccharide---protein glycosyltransferase subunit 3/6: OST6 (PICST_56184), OST3 (PICST_65168); dolichyl-diphosphooligosaccharide---protein glycosyltransferase subunit DDOST/WBP1: WBP1 (PICST_86222).
* ADP + Orthophosphate <=> ATP + H2O. ATP + H2O <=> ADP + Orthophosphate (R00086, EC 3.6.1.5). Catalysed by Golgi apyrase: YND1 (PICST_75213), YND2 (PICST_85565).
* D-Ribose 5-phosphate + D-Glyceraldehyde 3-phosphate + L-Glutamine <=> Pyridoxal phosphate. D-Ribose 5-phosphate + D-Glyceraldehyde 3-phosphate + L-Glutamine <=> Pyridoxal phosphate + L-Glutamate + 3 H2O + Orthophosphate (R10089, EC 4.3.3.6). Catalysed by pyridoxal 5'-phosphate synthase pdxS subunit: PICST_57750; pyridoxal 5'-phosphate synthase pdxT subunit: PICST_57121.
* 2-Oxoadipate <=> Glutaryl-CoA. 2-Oxoadipate + CoA + NAD+ <=> Glutaryl-CoA + CO2 + NADH + H+ (R01933, EC 1.2.1.-). Catalysed by dihydrolipoyl dehydrogenase: LPD1; 2-oxoglutarate dehydrogenase E2 component (dihydrolipoamide succinyltransferase): KGD2.
* Malonyl-[acyl-carrier protein] + Hexadecanoyl-[acp] <=> 3-Oxostearoyl-[acp]. Hexadecanoyl-[acp] + Malonyl-[acyl-carrier protein] <=> 3-Oxostearoyl-[acp] + Acyl-carrier protein + CO2 (R07762, EC 2.3.1.179, 2.3.1.199). Catalysed by 3-oxoacyl-[acyl-carrier-protein] synthase II: CEM1; fatty acid elongase 2: ELO2 (PICST_34675); fatty acid elongase 3: PICST_20287.
* 3-Oxostearoyl-[acp] <=> (3R)-3-Hydroxyoctadecanoyl-[acyl-carrier protein]. 3-Oxostearoyl-[acp] + NADPH + H+ <=> (3R)-3-Hydroxyoctadecanoyl-[acyl-carrier protein] + NADP+ (R07763, EC 1.1.1.100). Catalysed by 3-oxoacyl-[acyl-carrier protein] reductase: OAR1.
* Hexadecanoic acid <=> Palmitoyl-CoA. Palmitoyl-CoA + H2O <=> CoA + Hexadecanoic acid (R01274, EC 3.1.2.22). Catalysed by palmitoyl-protein thioesterase: PICST_83712.
* Retinol <=> Retinal. Retinol + NAD+ <=> Retinal + NADH + H+ (R02124, EC 1.1.1.1). Catalysed by S-(hydroxymethyl)glutathione dehydrogenase / alcohol dehydrogenase: FDH1 (PICST_29252); alcohol dehydrogenase, propanol-preferring: ADH2 (PICST_27980), SAD1 (PICST_59150), SAD2 (PICST_67803), ADH1 (PICST_68558).
* CoA <=> Acyl-carrier protein. CoA + Apo-[acyl-carrier protein] <=> Adenosine 3',5'-bisphosphate + Acyl-carrier protein (R01625, EC 2.7.8.7, 2.7.8.-). Catalysed by holo-[acyl-carrier protein] synthase: ACPS (PICST_41430); 4'-phosphopantetheinyl transferase: PICST_68463.
* Hexadecanoyl-[acp] <=> Palmitoyl-CoA. Hexadecanoyl-[acp] + CoA <=> Palmitoyl-CoA + Acyl-carrier protein (R10700, EC 2.3.1.86). Catalysed by fatty acid synthase subunit beta, fungi type: FAS1.
* Malonyl-CoA <=> Very-long-chain 3-oxoacyl-CoA. Very-long-chain acyl-CoA + Malonyl-CoA <=> Very-long-chain 3-oxoacyl-CoA + CO2 + CoA (R10825, EC 2.3.1.199). Catalysed by fatty acid elongase 2: ELO2; fatty acid elongase 3: PICST_20287.
* Acetoacetyl-CoA <=> Acetoacetate. Succinyl-CoA + Acetoacetate <=> Succinate + Acetoacetyl-CoA (R00410, EC 2.8.3.5). Catalysed by 3-oxoacid CoA-transferase: OCA3 (PICST_33142).
* Episterol <=> 5,7,24(28)-Ergostatrienol. Episterol + 2 Ferrocytochrome b5 + Oxygen + 2 H+ <=> 5,7,24(28)-Ergostatrienol + 2 Ferricytochrome b5 + 2 H2O (R07505). Catalysed by Delta7-sterol 5-desaturase: ERG3.
* Carnosine <=> beta-Alanyl-N(pi)-methyl-L-histidine. S-Adenosyl-L-methionine + Carnosine <=> S-Adenosyl-L-homocysteine + beta-Alanyl-N(pi)-methyl-L-histidine (R02144, EC 2.1.1.22). Catalysed by carnosine N-methyltransferase: PICST_90967.
* 3-Oxopropanoate <=> beta-Alanine. beta-Alanine + 2-Oxoglutarate <=> 3-Oxopropanoate + L-Glutamate (R00908, EC 2.6.1.19). Catalysed by 4-aminobutyrate aminotransferase / (S)-3-amino-2-methylpropionate transaminase: UGA1.2, UGA1.1.
* Propanoyl-CoA <=> 2-Methylacetoacetyl-CoA. Propanoyl-CoA + Acetyl-CoA <=> CoA + 2-Methylacetoacetyl-CoA (R00927, EC 2.3.1.16). Catalysed by acetyl-CoA acyltransferase 1: POT13, POT11.
* 2,5-Dichloro-4-oxohex-2-enedioate <=> 2,5-Dichloro-carboxymethylenebut-2-en-4-olide. 2,5-Dichloro-carboxymethylenebut-2-en-4-olide + H2O <=> 2,5-Dichloro-4-oxohex-2-enedioate (R06835, EC 3.1.1.45). Catalysed by carboxymethylenebutenolidase: DLH1 (PICST_78962).
* L-Glutamate <=> L-Glutamine. L-Glutamine + H2O <=> L-Glutamate + Ammonia (R00256, EC 6.3.5.5). Catalysed by carbamoyl-phosphate synthase large subunit: CPA2; carbamoyl-phosphate synthase small subunit: CPA1; carbamoyl-phosphate synthase / aspartate carbamoyltransferase: URA2.
* 2-Oxoglutaramate <=> 2-Oxoglutarate. 2-Oxoglutaramate + H2O <=> 2-Oxoglutarate + Ammonia (R00269, EC 3.5.1.3). Catalysed by omega-amidase: PICST_82428.
* 2-Oxoglutarate <=> L-Glutamate. 2 L-Glutamate + NAD+ <=> L-Glutamine + 2-Oxoglutarate + NADH + H+ (R00093, EC 1.4.1.14). Catalysed by glutamate synthase (NADH): GLT1 (PICST_87428).
* L-Glutamate <=> (S)-1-Pyrroline-5-carboxylate. (S)-1-Pyrroline-5-carboxylate + NAD+ + 2 H2O <=> L-Glutamate + NADH + H+ (R00707, EC 1.2.1.88). Catalysed by 1-pyrroline-5-carboxylate dehydrogenase: PUT2.
* 2-Oxoglutarate <=> L-Glutamate. L-Glutamate + NAD+ + H2O <=> 2-Oxoglutarate + Ammonia + NADH + H+ (R00243, EC 1.4.1.2). Catalysed by glutamate dehydrogenase: GDH2 (PICST_78004).
* Glycine + 2-Oxoglutarate <=> Glyoxylate + L-Glutamate. Glycine + H2O + Oxygen <=> Glyoxylate + Ammonia + Hydrogen peroxide (R00366, EC 1.4.3.3). Catalysed by D-amino-acid oxidase: IFG3 (PICST_33517), DAO1 (PICST_57912), DAO2 (PICST_83340).
* (4R)-4-Hydroxy-2-oxoglutarate <=> L-erythro-4-Hydroxyglutamate. L-erythro-4-Hydroxyglutamate + 2-Oxoglutarate <=> (4R)-4-Hydroxy-2-oxoglutarate + L-Glutamate (R05052, EC 2.6.1.1). Catalysed by aspartate aminotransferase, cytoplasmic: AAT22, AAT2; aspartate aminotransferase, mitochondrial: AAT1.
* L-erythro-4-Hydroxyglutamate <=> L-1-Pyrroline-3-hydroxy-5-carboxylate. L-1-Pyrroline-3-hydroxy-5-carboxylate + NAD+ + 2 H2O <=> L-erythro-4-Hydroxyglutamate + NADH + H+ (R04444, EC 1.2.1.88). Catalysed by 1-pyrroline-5-carboxylate dehydrogenase: PUT2.
* L-erythro-4-Hydroxyglutamate <=> L-1-Pyrroline-3-hydroxy-5-carboxylate. L-1-Pyrroline-3-hydroxy-5-carboxylate + NADP+ + 2 H2O <=> L-erythro-4-Hydroxyglutamate + NADPH + H+ (R04445, EC 1.2.1.88). Catalysed by 1-pyrroline-5-carboxylate dehydrogenase: PUT2.
* L-erythro-4-Hydroxyglutamate <=> L-4-Hydroxyglutamate semialdehyde. L-erythro-4-Hydroxyglutamate + NADH + H+ <=> L-4-Hydroxyglutamate semialdehyde + NAD+ + H2O (R05051, EC 1.2.1.88). Catalysed by 1-pyrroline-5-carboxylate dehydrogenase: PUT2.
* L-Serine + Glyoxylate <=> Glycine + Hydroxypyruvate. L-Serine + Pyruvate <=> Hydroxypyruvate + L-Alanine (R00585, EC 2.6.1.51). Catalysed by alanine-glyoxylate transaminase / serine-glyoxylate transaminase / serine-pyruvate transaminase: PICST_44075.
* Pyridoxine <=> Pyridoxine phosphate. ATP + Pyridoxine <=> ADP + Pyridoxine phosphate (R01909, EC 2.7.1.35). Catalysed by pyridoxine kinase: BUD17 (PICST_31981), BUD16 (PICST_34206).
* Glycine <=> L-Threonine. L-Threonine <=> Glycine + Acetaldehyde (R00751, EC 4.1.2.48). Catalysed by threonine aldolase: GLY2 (PICST_71203), GLY1 (PICST_74130).
* alpha-Aminopropiononitrile <=> Alanine. alpha-Aminopropiononitrile + 2 H2O <=> Alanine + Ammonia (R03542, EC 3.5.5.1). Catalysed by nitrilase: NIT1 (PICST_36697), NRL2 (PICST_50366).
* gamma-Amino-gamma-cyanobutanoate <=> Glutamate. gamma-Amino-gamma-cyanobutanoate + 2 H2O <=> Glutamate + Ammonia (R01887, EC 3.5.5.1). Catalysed by nitrilase: NIT1, NRL2.
* Pyruvate <=> (S)-Lactate. (S)-Lactate + 2 Ferricytochrome c <=> Pyruvate + 2 Ferrocytochrome c + 2 H+ (R00196, EC 1.1.2.3). Catalysed by L-lactate dehydrogenase (cytochrome): CYB3 (PICST_53263), CYB2 (PICST_80729).
* Acetate <=> Acetyl-CoA. Acetyl-CoA + H2O <=> CoA + Acetate (R00227, EC 3.1.2.1). Catalysed by acetyl-CoA hydrolase: ACH1 (PICST_78208).
* Acetate <=> Acetyl adenylate. ATP + Acetate <=> Diphosphate + Acetyl adenylate (R00316, EC 6.2.1.1). Catalysed by acetyl-CoA synthetase: ACS2, ACS1.
* Acetyl adenylate <=> Acetyl-CoA. Acetyl adenylate + CoA <=> AMP + Acetyl-CoA (R00236, EC 6.2.1.1). Catalysed by acetyl-CoA synthetase: ACS2, ACS1.
* Acetaldehyde <=> Acetate. Acetaldehyde + NAD+ + H2O <=> Acetate + NADH + H+ (R00710, EC 1.2.1.3). Catalysed by aldehyde dehydrogenase (NAD+): ALD7, ALD5, ALD2.
* (R)-Lactate <=> Methylglyoxal. (R)-Lactate <=> Methylglyoxal + H2O (R09796, EC 4.2.1.130). Catalysed by D-lactate dehydratase: PICST_59509.
* Pyruvate <=> (R)-Lactate. (R)-Lactate + 2 Ferricytochrome c <=> Pyruvate + 2 Ferrocytochrome c + 2 H+ (R00197, EC 1.1.2.4). Catalysed by D-lactate dehydrogenase (cytochrome): DLD3 (PICST_31583), DLD4 (PICST_52647), DLD1 (PICST_86747).
* Pyruvate <=> Acetyl-CoA. Pyruvate + CoA + NAD+ <=> Acetyl-CoA + CO2 + NADH + H+ (R00209, EC 1.2.1.104). Catalysed by pyruvate dehydrogenase E1 component subunit alpha: PDA1 (PICST_80322); pyruvate dehydrogenase E1 component subunit beta: PDB1 (PICST_68238); dihydrolipoyl dehydrogenase: LPD1; pyruvate dehydrogenase E2 component (dihydrolipoyllysine-residue acetyltransferase): LAT1 (PICST_82614).
* Pyruvate <=> L-Cysteine. L-Cysteine + H2O <=> Hydrogen sulfide + Pyruvate + Ammonia (R00782, EC 4.4.1.1, 4.4.1.13). Catalysed by cystathionine gamma-lyase: CYS3; cysteine-S-conjugate beta-lyase: STR3.
* L-Cystine <=> Thiocysteine. L-Cystine + H2O <=> Pyruvate + Ammonia + Thiocysteine (R02408, EC 4.4.1.1, 4.4.1.13). Catalysed by cystathionine gamma-lyase: CYS3; cysteine-S-conjugate beta-lyase: STR3.
* L-Cysteate <=> 3-Sulfopyruvate. L-Cysteate + 2-Oxoglutarate <=> 3-Sulfopyruvate + L-Glutamate (R02433, EC 2.6.1.1). Catalysed by aspartate aminotransferase, cytoplasmic: AAT22, AAT2; aspartate aminotransferase, mitochondrial: AAT1.
* Pyruvate <=> Mercaptopyruvate. Mercaptopyruvate + Thioredoxin <=> Hydrogen sulfide + Pyruvate + Thioredoxin disulfide (R03105, EC 2.8.1.2). Catalysed by thiosulfate/3-mercaptopyruvate sulfurtransferase: THT5 (PICST_60020).
* 3-Sulfinylpyruvate <=> 3-Sulfino-L-alanine. 3-Sulfino-L-alanine + 2-Oxoglutarate <=> 3-Sulfinylpyruvate + L-Glutamate (R02619, EC 2.6.1.1). Catalysed by aspartate aminotransferase, cytoplasmic: AAT22, AAT2; aspartate aminotransferase, mitochondrial: AAT1.
* 3-Sulfino-L-alanine <=> L-Cysteine. L-Cysteine + Oxygen <=> 3-Sulfino-L-alanine (R00893, EC 1.13.11.20). Catalysed by cysteine dioxygenase: CDG1 (PICST_43654).
* L-Cysteine + [Enzyme]-cysteine <=> [Enzyme]-S-sulfanylcysteine. [Enzyme]-cysteine + L-Cysteine <=> [Enzyme]-S-sulfanylcysteine + L-Alanine (R07460, EC 2.8.1.7). Catalysed by cysteine desulfurase: PICST_85588.
* 3-Sulfino-L-alanine <=> Hypotaurine. 3-Sulfino-L-alanine <=> Hypotaurine + CO2 (R02466, EC 4.1.1.15). Catalysed by glutamate decarboxylase: DCE1, GAD2.
* Taurine <=> L-Cysteate. L-Cysteate <=> Taurine + CO2 (R01682, EC 4.1.1.15). Catalysed by glutamate decarboxylase: DCE1, GAD2.
* Pyruvate <=> (R)-Lactate. Pyruvate + (R)-2-Hydroxyglutarate <=> (R)-Lactate + 2-Oxoglutarate (R11593, EC 1.1.99.40). Catalysed by (R)-2-hydroxyglutarate---pyruvate transhydrogenase: DLD2 (PICST_89565).
* Mercaptopyruvate <=> L-Cysteine. L-Cysteine + 2-Oxoglutarate <=> Mercaptopyruvate + Glutamate (R00896, EC 2.6.1.1). Catalysed by aspartate aminotransferase, cytoplasmic: AAT22, AAT2; aspartate aminotransferase, mitochondrial: AAT1.
* Phosphoenolpyruvate <=> Pyruvate. Nucleoside triphosphate + Pyruvate <=> NDP + Phosphoenolpyruvate (R02320, EC 2.7.1.40). Catalysed by pyruvate kinase: PYK1.
* Glyoxylate <=> Glycolate. Glycolate + NAD+ <=> Glyoxylate + NADH + H+ (R00717, EC 1.1.1.26). Catalysed by glyoxylate reductase: MDH97.
* 2-Oxoglutarate <=> Succinyl-CoA. 2-Oxoglutarate + CoA + NAD+ <=> Succinyl-CoA + CO2 + NADH + H+ (R08549, EC 1.2.1.105). Catalysed by 2-oxoglutarate dehydrogenase E1 component: KGD1; dihydrolipoyl dehydrogenase: LPD1; 2-oxoglutarate dehydrogenase E2 component (dihydrolipoamide succinyltransferase): KGD2.
* trans,trans-Farnesyl diphosphate <=> Squalene. 2 trans,trans-Farnesyl diphosphate + NADPH + H+ <=> Squalene + 2 Diphosphate + NADP+ (R06223, EC 2.5.1.21). Catalysed by farnesyl-diphosphate farnesyltransferase: ERG9.
* Lanosterol <=> 4,4-Dimethyl-5alpha-cholesta-8,14,24-trien-3beta-ol. Lanosterol + 6 Reduced ferredoxin + 6 H+ + 3 Oxygen <=> 4,4-Dimethyl-5alpha-cholesta-8,14,24-trien-3beta-ol + Formate + 6 Oxidized ferredoxin + 4 H2O (R12323, EC 1.14.15.36). Catalysed by sterol 14alpha-demethylase: CP51.
* 2-Methylpropanoyl-CoA <=> 2-Methylprop-2-enoyl-CoA. 2-Methylpropanoyl-CoA + Acceptor <=> 2-Methylprop-2-enoyl-CoA + Reduced acceptor (R02661, EC 1.3.8.7). Catalysed by acyl-CoA dehydrogenase: ACD99.
* (S)-3-Hydroxyisobutyryl-CoA <=> (S)-3-Hydroxyisobutyrate. (S)-3-Hydroxyisobutyryl-CoA + H2O <=> CoA + (S)-3-Hydroxyisobutyrate (R05064, EC 3.1.2.4). Catalysed by 3-hydroxyisobutyryl-CoA hydrolase: EHO3.
* (S)-3-Hydroxyisobutyrate <=> (S)-Methylmalonate semialdehyde. (S)-3-Hydroxyisobutyrate + NAD+ <=> (S)-Methylmalonate semialdehyde + NADH + H+ (R05066, EC 1.1.1.31). Catalysed by 3-hydroxyisobutyrate/3-hydroxypropionate dehydrogenase: HIB1.
* (S)-Methylmalonate semialdehyde <=> Propanoyl-CoA. (S)-Methylmalonate semialdehyde + CoA + NAD+ <=> Propanoyl-CoA + CO2 + NADH + H+ (R00935, EC 1.2.1.27). Catalysed by malonate-semialdehyde dehydrogenase (acetylating) / methylmalonate-semialdehyde dehydrogenase: ALD6.
* (S)-Methylmalonate semialdehyde <=> Methylmalonate. (S)-Methylmalonate semialdehyde + NAD+ + H2O <=> Methylmalonate + NADH + H+ (R03869, EC 1.2.1.3). Catalysed by aldehyde dehydrogenase (NAD+): ALD7, ALD5, ALD2.
* (S)-Methylmalonate semialdehyde <=> L-3-Aminoisobutanoate. L-3-Aminoisobutanoate + 2-Oxoglutarate <=> (S)-Methylmalonate semialdehyde + L-Glutamate (R04188, EC 2.6.1.22). Catalysed by 4-aminobutyrate aminotransferase / (S)-3-amino-2-methylpropionate transaminase: UGA1.2, UGA1.1.
* (9Z,12Z,15Z)-Octadecatrienoic acid <=> Phosphatidylcholine. Phosphatidylcholine + H2O <=> 1-Acyl-sn-glycero-3-phosphocholine + (9Z,12Z,15Z)-Octadecatrienoic acid (R07859, EC 3.1.1.4). Catalysed by TAG lipase / steryl ester hydrolase / phospholipase A2 / LPA acyltransferase: PICST_40606.
* Phosphatidylcholine <=> Phosphatidate. Phosphatidylcholine + H2O <=> Phosphatidate + Choline (R01310, EC 3.1.4.4). Catalysed by phospholipase D1/2: SPO14 (PICST_81277).
